Pathway: Integrin signaling - Alcanivorax sp. NBRC 101098
KEGG pathway aln04518
Organism: Alcanivorax sp. NBRC 101098 (Prokaryotes > Bacteria > other Gammaproteobacteria > Alcanivorax)
The steps and any description are KEGG's general ones. This genome's genes are matched to them by orthology.

[Genes]
- AS19_15780: thrombospondin type 3 repeat family protein [K04659]
